Cholesterol metabolism in Homo sapiens
Subsystem of SYNPD (opencobra/COBRA.papers), a genome-scale metabolic model of Homo sapiens. It holds 13 reactions and 11 genes.

1. Hydroxymethylglutaryl Coenzyme A Synthase (Ir) (HMGCOASi), EC 4.1.3.5
   H2O + Acetyl Coenzyme A + Acetoacetyl Coenzyme A → H+ + CoA + Hydroxymethylglutaryl Coenzyme A  (cytosol)
   Genes: HMGCS1 or HMGCS1
   Evidence: PMID 1358203
   Note: NCD New assignment: EC-2.3.3.10 EC-4.1.3.5 (created 1961, deleted 2002).  Enzyme Commission Made irreversible to match KEGG data for S. aureus

2. (R)-Mevalonate:NADP+ Oxidoreductase (Coa Acylating) (r0488), EC 1.1.1.34
   2 NADP+ + CoA + (R)-Mevalonate ⇌ 2 H+ + 2 NADPH + Hydroxymethylglutaryl Coenzyme A  (cytosol)
   Genes: HMGCR
   Evidence: PMID 10698924, 11108725, 12454262, 3745272, 3883347

3. Hydroxymethylglutaryl Coenzyme A Lyase (HMGLm), EC 4.1.3.4
   Hydroxymethylglutaryl Coenzyme A → Acetyl Coenzyme A + Acetoacetate  (mitochondrion)
   Genes: HMGCL or HMGCLL1
   Evidence: PMID 11129331

4. Hydroxymethylglutaryl Coenzyme A Lyase (HMGLx), EC 4.1.3.4
   Hydroxymethylglutaryl Coenzyme A → Acetyl Coenzyme A + Acetoacetate  (peroxisome)
   Genes: HMGCL
   Evidence: PMID 11111079
   Note: TV NJ added peroxisomal version - see Olivier Biochimica et Biophysica Act 1529 (2000) 89-102

5. Acetyl Coenzyme A C-Acetyltransferase (ACACT1x), EC 2.3.1.9
   2 Acetyl Coenzyme A → CoA + Acetoacetyl Coenzyme A  (peroxisome)
   Genes: ACAT2
   Evidence: PMID 11108725
   Note: NCD NJ - added peroxisomal version

6. (S)-3-Hydroxy-3-Methylglutaryl Coenzyme A Acetoacetyl Coenzyme A-Lyase (Coa-Acetylating) Synthesis And Degradation of Ketone Bodies Valine, Leucine And Isoleucine Degradation (r0463), EC 2.3.3.10
   H+ + CoA + Hydroxymethylglutaryl Coenzyme A ⇌ Acetyl Coenzyme A + Acetoacetyl Coenzyme A + H2O  (peroxisome)
   Genes: HMGCS1
   Evidence: PMID 11087424, 11108725, 1358203, 7893153

7. Esterification of Cholesterol to Cholesterol Ester (CHOLESACATc)
   R Total Coenzyme A + Cholesterol → CoA + Cholesterol Ester  (cytosol)
   Genes: SOAT2 or SOAT1
   Note: re-formation of cholesterol ester within enterocytes, then exit in chylomicrons into the lymph.

8. Formation of Mevalonate-Lactone (MVLACc)
   H+ + (R)-Mevalonate → H2O + Mevalonate-Lactone  (cytosol)
   Evidence: PMID 11522061
   Note: Mevalonolactone is a substance obtained by the dehydration of mevalonic acid and is rapidly converted back into mevalonic acid in water. Mevaolonic acid exists in equilibrium with mevalolactone, which is formed by internal condensation of mevalonic acid's terminal alcohol and carboxylic acid functional groups. Mevalonic acid is a key intermediate in the biosynthesis of terpenes and steroids. Mevalonolactone is known ot inhibit HMG-CoA reductase activity (HMDB06024).

9. (R)-Mevalonate:NADP+ Oxidoreductase (Coa Acylating) (HMR_4630), EC 1.1.1.34
   2 H+ + Hydroxymethylglutaryl Coenzyme A + 2 NADPH → CoA + 2 NADP+ + (R)-Mevalonate  (peroxisome)
   Genes: HMGCR
   Evidence: PMID 10698924, 11108725, 12454262, 3745272, 3883347

10. 24-Dehydrocholesterol Reductase [Precursor] (DHCR242r), EC 2.3.1.42
   FADH2 + 5Alpha-Cholesta-7,24-Dien-3Beta-Ol → FAD + 5Alpha-Cholest-7-En-3Beta-Ol  (endoplasmic reticulum)
   Genes: DHCR24 or CYP7A1
   Evidence: PMID 17984220, 19520779, 19520780
   Note: lanosterol -> cholesterol pathway FAD known to be cofactor, other details missing NJ

11. Lanosterol D24-Reductase (r0783), EC 1.3.1.72
   NADP+ + 5Alpha-Cholest-7-En-3Beta-Ol ⇌ H+ + NADPH + 5Alpha-Cholesta-7,24-Dien-3Beta-Ol  (endoplasmic reticulum)
   Genes: DHCR24
   Evidence: PMID 7946524

12. Acyl Coenzyme A:Cholesterol O-Acyltransferase (HMR_3653), EC 2.3.1.26
   Cholesterol + Docosanoyl Coenzyme A → CoA + Cholest-5-En-3Beta-Yl Docosanoate  (endoplasmic reticulum)
   Genes: SOAT1 or SOAT2

13. Steryl-Ester Acylhydrolase (HMR_3712), EC 3.1.1.13
   H2O + Cholest-5-En-3Beta-Yl Docosanoate → H+ + Cholesterol + Docosanoic Acid  (endoplasmic reticulum)
   Genes: LIPA or CEL